One subsystem of Gut microbiome atlas model msp_0145, a genome-scale metabolic model of Parasutterella excrementihominis (metagenomic species pangenome msp_0145): 4 reactions.
The model file names no subsystems; reactions are grouped by the subsystem or pathway that their identifiers have in BiGG, VMH, KEGG or MetaCyc, so a group may be only a fragment of its pathway.

1. 3alpha,7alpha-Dihydroxy-5beta-cholestane:NAD+ oxidoreductase, EC 1.1.1.50, 1.1.1.53
   NADH + H+ + 7alpha-Hydroxy-5beta-cholestan-3-one -> NAD + 5beta-Cholestane-3alpha,7alpha-diol  (cytosol)

2. 3alpha,7alpha-Dihydroxy-5beta-cholestane:NADP+ oxidoreductase, EC 1.1.1.50, 1.1.1.53
   NADPH + H+ + 7alpha-Hydroxy-5beta-cholestan-3-one -> NADP + 5beta-Cholestane-3alpha,7alpha-diol  (cytosol)

3. 3alpha,7alpha,12alpha-Trihydroxy-5beta-cholestane:NAD+, EC 1.1.1.50, 1.1.1.53
   NADH + H+ + 7alpha,12alpha-Dihydroxy-5beta-cholestan-3-one -> NAD + 3alpha,7alpha,12alpha-Trihydroxycoprostane  (cytosol)

4. 3alpha,7alpha,12alpha-Trihydroxy-5beta-cholestane:NADP+, EC 1.1.1.50, 1.1.1.53
   NADPH + H+ + 7alpha,12alpha-Dihydroxy-5beta-cholestan-3-one -> NADP + 3alpha,7alpha,12alpha-Trihydroxycoprostane  (cytosol)

Subsystem: Primary bile acid biosynthesis